Gut microbiome atlas model msp_0183: Pentose and glucuronate interconversions
Organism: [Acetobacter] sp. 46 36 & CAG:267 / Alphaproteobacteria bacterium UBA7083 (metagenomic species pangenome msp_0183)
5 reactions.
The model file names no subsystems; reactions are grouped by the subsystem or pathway that their identifiers have in BiGG, VMH, KEGG or MetaCyc, so a group may be only a fragment of its pathway.

- UTP + Glucose-1-phosphate <=> PPi + UDP-glucose in the cytosol. UTP:alpha-D-glucose-1-phosphate uridylyltransferase (EC 2.7.7.9), no gene assigned.
- H2O + 2 NAD + UDP-glucose => 2 NADH + 3 H+ + UDPglucuronate in the cytosol. UDPglucose:NAD+ oxidoreductase (EC 1.1.1.22), no gene assigned.
- NADH + H+ + 2,5-Diketo-3-deoxy-D-gluconate => NAD + 2-keto-3-deoxygluconate in the cytosol. 2-Dehydro-3-deoxy-D-gluconate:NAD+ 5-oxidoreductase (EC 1.1.1.125, 1.1.1.127), no gene assigned.
- NADPH + H+ + L-Lyxulose => NADP + Xylitol in the cytosol. Xylitol:NADP+ 4-oxidoreductase (L-xylulose-forming) (EC 1.1.1.10), no gene assigned.
- L-ribulose-5-phosphate <=> D-Xylulose5-phosphate in the cytosol. L-ribulose-5-phosphate 4-epimerase (EC 5.1.3.4), no gene assigned.